# Terpenoid backbone biosynthesis - Granulicella sp. 5B5
KEGG pathway grb00900
Organism: Granulicella sp. 5B5 (Prokaryotes > Bacteria > Acidobacteriota > Granulicella)
Projected from a reference pathway through KEGG orthologs, so not all of it need apply to this organism.
Only part of this genome's gene assignments is listed here.
Class: Metabolism > Metabolism of terpenoids and polyketides

Terpenoids, also known as isoprenoids, are a large class of natural products consisting of isoprene (C5) units. There are two biosynthetic pathways, the mevalonate pathway and the non-mevalonate pathway or the MEP/DOXP pathway, for the terpenoid building blocks: isopentenyl diphosphate (IPP) and dimethylallyl diphosphate (DMAPP). The action of prenyltransferases then generates higher-order building blocks: geranyl diphosphate (GPP), farsenyl diphosphate (FPP), and geranylgeranyl diphosphate (GGPP), which are the precursors of monoterpenoids (C10), sesquiterpenoids (C15), and diterpenoids (C20), respectively. Condensation of these building blocks gives rise to the precursors of sterols (C30) and carotenoids (C40). The MEP/DOXP pathway is absent in higher animals and fungi, but in green plants the MEP/DOXP and mevalonate pathways co-exist in separate cellular compartments. The MEP/DOXP pathway, operating in the plastids, is responsible for the formation of essential oil monoterpenes and linalyl acetate, some sesquiterpenes, diterpenes, and carotenoids and phytol. The mevalonate pathway, operating in the cytosol, gives rise to triterpenes, sterols, and most sesquiterpenes.

## C5 isoprenoid biosynthesis, non-mevalonate pathway (module M00096, partly present)
1) D-Glyceraldehyde 3-phosphate + Pyruvate <=> 1-Deoxy-D-xylulose 5-phosphate. Reaction R05636.
2) 1-Deoxy-D-xylulose 5-phosphate => 2-C-Methyl-D-erythritol 4-phosphate. 2-C-Methyl-D-erythritol 4-phosphate + NADP+ <=> 1-Deoxy-D-xylulose 5-phosphate + NADPH + H+ (R05688, EC 1.1.1.267). Catalysed by 1-deoxy-D-xylulose-5-phosphate reductoisomerase: GOB94_04865.
3) 2-C-Methyl-D-erythritol 4-phosphate => 4-(Cytidine 5'-diphospho)-2-C-methyl-D-erythritol. 2-C-Methyl-D-erythritol 4-phosphate + CTP <=> 4-(Cytidine 5'-diphospho)-2-C-methyl-D-erythritol + Diphosphate (R05633, EC 2.7.7.60). Catalysed by 2-C-methyl-D-erythritol 4-phosphate cytidylyltransferase: ispD (GOB94_03245).
4) 4-(Cytidine 5'-diphospho)-2-C-methyl-D-erythritol => 2-Phospho-4-(cytidine 5'-diphospho)-2-C-methyl-D-erythritol. Reaction R05634.
5) 2-Phospho-4-(cytidine 5'-diphospho)-2-C-methyl-D-erythritol => 2-C-Methyl-D-erythritol 2,4-cyclodiphosphate. 2-Phospho-4-(cytidine 5'-diphospho)-2-C-methyl-D-erythritol <=> 2-C-Methyl-D-erythritol 2,4-cyclodiphosphate + CMP (R05637, EC 4.6.1.12). Catalysed by 2-C-methyl-D-erythritol 2,4-cyclodiphosphate synthase: ispF (GOB94_03260).
6) 2-C-Methyl-D-erythritol 2,4-cyclodiphosphate => 1-Hydroxy-2-methyl-2-butenyl 4-diphosphate. 2-C-Methyl-D-erythritol 2,4-cyclodiphosphate + 2 Reduced ferredoxin <=> 1-Hydroxy-2-methyl-2-butenyl 4-diphosphate + H2O + 2 Oxidized ferredoxin (R08689, EC 1.17.7.1). Catalysed by (E)-4-hydroxy-3-methylbut-2-enyl-diphosphate synthase: ispG (GOB94_13260). Alternatively: 1-Hydroxy-2-methyl-2-butenyl 4-diphosphate + H2O + Oxidized flavodoxin <=> 2-C-Methyl-D-erythritol 2,4-cyclodiphosphate + Reduced flavodoxin (R10859, EC 1.17.7.3). Catalysed by (E)-4-hydroxy-3-methylbut-2-enyl-diphosphate synthase: ispG.
7) 1-Hydroxy-2-methyl-2-butenyl 4-diphosphate => Isopentenyl diphosphate. 1-Hydroxy-2-methyl-2-butenyl 4-diphosphate + 2 Reduced ferredoxin + 2 H+ <=> Isopentenyl diphosphate + 2 Oxidized ferredoxin + H2O (R05884, EC 1.17.7.4). Catalysed by 4-hydroxy-3-methylbut-2-en-1-yl diphosphate reductase: GOB94_00710.
8) Isopentenyl diphosphate <=> Dimethylallyl diphosphate. Reaction R01123.

## C10-C20 isoprenoid biosynthesis, bacteria (module M00364, partly present)
1) Dimethylallyl diphosphate + Isopentenyl diphosphate => Geranyl diphosphate. Dimethylallyl diphosphate + Isopentenyl diphosphate <=> Diphosphate + Geranyl diphosphate (R01658, EC 2.5.1.1). Catalysed by geranylgeranyl diphosphate synthase, type II: GOB94_04930.
2) Geranyl diphosphate + Isopentenyl diphosphate => trans,trans-Farnesyl diphosphate. Geranyl diphosphate + Isopentenyl diphosphate <=> Diphosphate + trans,trans-Farnesyl diphosphate (R02003, EC 2.5.1.10). Catalysed by geranylgeranyl diphosphate synthase, type II: GOB94_04930.
3) trans,trans-Farnesyl diphosphate + Isopentenyl diphosphate => Geranylgeranyl diphosphate. trans,trans-Farnesyl diphosphate + Isopentenyl diphosphate <=> Diphosphate + Geranylgeranyl diphosphate (R02061, EC 2.5.1.29). Catalysed by geranylgeranyl diphosphate synthase, type II: GOB94_04930.

## Further reactions
- trans-Anhydromevalonate 5-phosphate => Isopentenyl phosphate. trans-Anhydromevalonate 5-phosphate <=> Isopentenyl phosphate + CO2 (R12895, EC 4.1.1.126). Catalysed by flavin prenyltransferase: GOB94_02985.
- 1-Hydroxy-2-methyl-2-butenyl 4-diphosphate => Dimethylallyl diphosphate. Dimethylallyl diphosphate + 2 Oxidized ferredoxin + H2O <=> 1-Hydroxy-2-methyl-2-butenyl 4-diphosphate + 2 Reduced ferredoxin + 2 H+ (R08210, EC 1.17.7.4). Catalysed by 4-hydroxy-3-methylbut-2-en-1-yl diphosphate reductase: GOB94_00710.
- trans,trans-Farnesyl diphosphate => di-trans,poly-cis-Undecaprenyl diphosphate. trans,trans-Farnesyl diphosphate + 8 Isopentenyl diphosphate <=> di-trans,poly-cis-Undecaprenyl diphosphate + 8 Diphosphate (R06447, EC 2.5.1.31). Catalysed by undecaprenyl diphosphate synthase: uppS (GOB94_04845).
- trans,trans-Farnesyl diphosphate => all-trans-Octaprenyl diphosphate. trans,trans-Farnesyl diphosphate + 5 Isopentenyl diphosphate <=> all-trans-Octaprenyl diphosphate + 5 Diphosphate (R09248, EC 2.5.1.90). Catalysed by octaprenyl-diphosphate synthase: GOB94_03090.
